One subsystem of 2014_08_21_two_models (marichards/methanococcus), a genome-scale metabolic model of an organism or community that the file does not name: 6 reactions and 6 genes.
The model file names no subsystems; reactions are grouped by the subsystem or pathway that their identifiers have in BiGG, VMH, KEGG or MetaCyc, so a group may be only a fragment of its pathway.

reaction | equation | compartment | EC | gene rule | PMID
glutathione:NADP+ oxidoreductase | H + NADPH + Oxidized_glutathione -> NADP + 2 GSH | cytosol | 1.6.4.2, 1.8.1.7 | mmp1332 | -
glutathione hydralase (periplasmic) | H2O + GSH -> L-Glutamate + Cys-Gly | cytosol | 2.3.2.2, 3.4.19.13 | - | -
membrane alanyl aminopeptidase | H2O + Cys-Gly <-> Glycine + L-Cysteine | cytosol | 3.4.11.1, 3.4.11.2, 3.4.11.23 | mmp1204 or mmp1444 | -
gamma-L-Glutamyl-L-cysteine:glycine ligase (ADP-forming) | ATP + Glycine + gamma-Glutamylcysteine -> H + Phosphate + ADP + GSH | cytosol | 6.3.2.3 | mmp1600 | -
L-Glutamate:L-cysteine gamma-ligase (ADP-forming) | ATP + L-Glutamate + L-Cysteine -> H + Phosphate + ADP + gamma-Glutamylcysteine | cytosol | 6.3.2.2 | mmp0437 | -
Isocitrate:NADP+ oxidoreductase (decarboxylating) | NADP + D-threo-Isocitrate <-> CO2 + NADPH + 2-oxoglutarate | cytosol | 1.1.1.42 | mmp0880 | -

Genes: mmp1204, mmp1444, mmp1332, mmp1600, mmp0437, mmp0880

Subsystem: Glutathione metabolism